flavin biosynthesis I (bacteria and plants) in Acidaminococcus fermentans DSM 20731
Subsystem of Generated by homology with MetaCyc database (JunGeng/Microbiota-D3), a genome-scale metabolic model of Acidaminococcus fermentans DSM 20731. It holds 8 reactions and 5 genes.

reaction | equation | compartment | EC | gene rule | PMID
GTP cyclohydrolase II | GTP + 3 H2O -> 2,5-diamino-6-(5-phospho-D-ribosylamino)pyrimidin-4(3H)-one + formate + diphosphate + 2 H+ | system | 3.5.4.25 | ACFER_RS01880 [WP_012937751.1] | -
diaminohydroxyphosphoribosylaminopyrimidine deaminase | 2,5-diamino-6-(5-phospho-D-ribosylamino)pyrimidin-4(3H)-one + H+ + H2O -> ammonium + 5-amino-6-(5-phospho-D-ribosylamino)uracil | system | 3.5.4.26 | WP_041666352.1 | -
5-amino-6-(5-phosphoribosylamino)uracil reductase | 5-amino-6-(5-phospho-D-ribosylamino)uracil + NADPH + H+ -> 5-amino-6-(5-phospho-D-ribitylamino)uracil + NADP+ | system | 1.1.1.193 | WP_041666352.1 | -
3,4-dihydroxy-2-butanone-4-phosphate synthase;3,4-dihydroxy-2-butanone 4-phosphate synthase;3,4 dihydroxy-2-butanone-4-phosphate synthase | D-ribulose 5-phosphate -> 1-deoxy-L-glycero-tetrulose 4-phosphate + formate + H+ | system | 4.1.99.12 | ACFER_RS01880 [WP_012937751.1] | -
6,7-dimethyl-8-ribityllumazine synthase | 5-amino-6-(D-ribitylamino)uracil + 1-deoxy-L-glycero-tetrulose 4-phosphate -> 6,7-dimethyl-8-(1-D-ribityl)lumazine + H+ + phosphate + 2 H2O | system | 2.5.1.78 | ribH [WP_012937752.1] | -
riboflavine synthetase;riboflavin synthase;riboflaving synthase | 2 6,7-dimethyl-8-(1-D-ribityl)lumazine + H+ -> 5-amino-6-(D-ribitylamino)uracil + riboflavin | system | 2.5.1.9 | ACFER_RS01875 [WP_012937750.1] | -
riboflavin kinase | ATP + riboflavin -> ADP + FMN + H+ | system | 2.7.1.26 | ACFER_RS06880 [WP_012938699.1] | -
FAD synthetase;FMN adenylyltransferase | ATP + FMN + H+ -> FAD + diphosphate | system | 2.7.7.2 | ACFER_RS06880 [WP_012938699.1] | -

Genes: ACFER_RS01880, ACFER_RS06880, WP_041666352.1, ACFER_RS01875, ribH